Exchange and demand reactions in an organism or community that the file does not name
Subsystem of Chemical_SBO_model_complete_after_complete_adding_reactions (manuelgloeckler/ncmw), a genome-scale metabolic model of an organism or community that the file does not name. It holds 220 reactions.

Boundary reactions, extracellular space, both ways: (S)-Propane-1,2-diol; D-Glucose; H2O; 2',3'-Cyclic AMP; 2',3'-Cyclic CMP; 2',3'-Cyclic GMP; 2',3'-Cyclic UMP; H+; 2-Phosphoglycolate; L-Leucine; 3'-AMP; 3'-cmp; 3'-GMP; 3-Hydroxypropanoate; 3-Oxoadipate; L-alanine-D-glutamate-meso-2,6-diaminoheptanedioate; 3'-UMP; 4-Hydroxyphenylacetaldehyde; L-Alanine; Chloride; L-alanine-D-glutamate-meso-2,6-diaminoheptanedioate-D-alanine; 6-Phospho-D-gluconate; L-Arabinose; 4-Aminobutanoate; Acetoacetate; Acetaldehyde; N-Acetyl-D-glucosamine; Acetate; Choline; N-Acetyl-D-mannosamine; N-Acetylmuramate; N-Acetylneuraminate; Phosphate; O-Acetyl-L-serine; R Acetoin; Adenosine; Ammonium; Adenine; Agmatine; L-Malate; D-Alanyl-D-alanine; L-Asparagine; L-Cysteine; D-Alanine; L-Glutamine; Glycine; L-Serine; L-Threonine; L-Arginine; AMP; Cys-Gly; Maltose; Maltotriose; N-Acetyl-D-glucosamine(anhydrous)N-Acetylmuramic acid; D Arabinose; Fe3+; Ornithine; L-Ascorbate; L-Aspartate; Potassium; L-Proline; Methanol; Butyrate (n-C4:0); Calcium; N,N'-diacetylchitobiose; Citrate; Magnesium; Mn2+; Co2+; Zinc; Succinate; Formate; Cold adapted KDO(2)-lipid (A); CMP; CO2; Core oligosaccharide lipid A; Cu2+; O2; L-Glutamate; Cytidine; Deoxyadenosine; Deoxyinosine; DAMP; Decanoate (n-C10:0); DCMP; Deoxycytidine; Dodecanoate (n-C12:0); DGMP; Deoxyguanosine; Dihydroxyacetone; DIMP; D-Lactate; Dimethyl sulfide; Dimethyl sulfoxide; Deoxyribose; DTMP; DUMP; Deoxyuridine; Phosphoethanolamine KDO(2)-lipid (A); Hexadecanoate (n-C16:0); Hexadecenoate (n-C16:1); Octadecanoate (n-C18:0); Octadecenoate (n-C18:1); Tetradecanoate (n-C14:0); Ethanolamine; Ethanol; H2; Formaldehyde; Fe2+; Fe(III)dicitrate; Enterochelin; Fe-enterobactin; D-Fructose; D-Fructuronate; L-Fucose; Fumarate; Sn-Glycero-3-phosphocholine; Sn-Glycero-3-phosphoethanolamine; Glycerophosphoglycerol; Sn-Glycero-3-phospho-1-inositol; Glycerophosphoserine; D-Galactose; Beta D-Galactose; Galactitol; D-Glucosamine; Reduced glutathione; D-Gluconate; D-Glucuronate; Glycerol 3-phosphate; D-Glyceraldehyde; Glycine betaine; Glycerol 2-phosphate; Glycolate; Glycerol; GMP; Guanosine; Hydrogen peroxide; Hydrogen sulfide; Protoheme; L-Histidine; 4-Hydroxyphenylacetate; Hypoxanthine; Hexanoate (n-C6:0); L-Isoleucine; IMP; Indole; Myo-Inositol; KDO(2)-lipid IV(A); Lactose; L-alanine-L-glutamate.

Boundary reactions, extracellular space, both ways: KDO(2)-lipid (A); L-Lactate; Maltohexaose; D-Mannose 1-phosphate; D-Mannose; 2(alpha-D-Mannosyl)-D-glycerate; Melibiose; L-Methionine; D-Mannitol; Molybdate; Methanesulfonate; Nitrous oxide; Nicotinate; NMN; Nitrite; Nitrate; Nitric oxide; Uridine; Octanoate (n-C8:0); Orotate; Phenylacetaldehyde; (R)-Pantothenate; Propanal; Propionate (n-C3:0); Phenylpropanoate; L-Prolinylglycine; O-Phospho-L-serine; Putrescine; Pyridoxamine; Pyridoxine; Pyruvate; Quinate; Sulfate; L-Tryptophan; L-Tyrosine; L-Valine; Alpha-D-Ribose 5-phosphate; Spermidine; Urea; D-Ribose; Salmochelin-S4-Fe-III; Salmochelin-S4; D-Sorbitol; Shikimate; Sulfite; Sulfur; Sucrose; D-tartrate; Tetrathionate; Thiamin; Thymidine; L-Threonine O-3-phosphate; Trimethylamine; Trimethylamine N-oxide; Trehalose; Thiosulfate; Tetradecenoate (n-C14:1); Tyramine; Phosphotyrosine; Uracil; Xanthine; Xanthosine 5'-phosphate; Xanthosine; D-Xylose; L-Xylulose.

Boundary reactions, cytosol, leaves the system: 4-Hydroxy-benzyl alcohol; 5'-deoxyribose; Bis-molybdopterin guanine dinucleotide; 4-hydroxy-5-methyl-3(2H)-furanone; Lipoate (protein bound).